Propanoate metabolism in Escherichia coli 95 0083
Subsystem of AGORA2 Escherichia coli 95 0083, a genome-scale metabolic model of Escherichia coli 95 0083, version 2.01. It holds 18 reactions and 32 genes.

1. 2-Hydroxybutyrate:NAD+ Oxidoreductase, EC 1.1.1.27
   2-Hydroxybutyrate + NAD+ <=> 2-Oxobutanoate + H+ + NADH  (cytosol)
   Genes: EC950083_RS04505

2. 2-Oxobutanoate formate lyase, EC 2.3.1.54
   2-Oxobutanoate + CoA => Formate + Propanoyl-CoA  (cytosol)
   Genes: (EC950083_RS06675 or EC950083_RS02620) or EC950083_RS06675

3. 2-Methylcitrate Synthase, EC 2.3.3.5
   H2O + Oxaloacetate + Propanoyl-CoA => 2-methylcitrate(3-) + CoA + H+  (cytosol)
   Genes: (EC950083_RS21600 or WP_001285914.1) or EC950083_RS02365

4. 2-methylcitrate dehydratase, EC 4.2.1.79
   2-methylcitrate(3-) => (Z)-but-2-ene-1,2,3-tricarboxylate + H2O  (cytosol)
   Genes: WP_001275870.1 or EC950083_RS21595

5. 2-methylisocitrate dehydratase, EC 4.2.1.99
   (Z)-but-2-ene-1,2,3-tricarboxylate + H2O => (2S,3R)-3-hydroxybutane-1,2,3-tricarboxylate  (cytosol)

6. methylisocitrate lyase, EC 4.1.3.30
   (2S,3R)-3-hydroxybutane-1,2,3-tricarboxylate <=> Pyruvate + Succinate  (cytosol)
   Genes: WP_000052201.1 or EC950083_RS21605

7. Malonyl CoA pyruvate carboxytransferase
   Malonyl-CoA + Pyruvate <=> Acetyl-CoA + Oxaloacetate  (cytosol)
   Genes: EC950083_RS01200

8. S 2 Methyl 3 oxopropanoyl CoA pyruvate carboxyltransferase
   (S)-methylmalonyl-CoA(5-) + Pyruvate <=> Oxaloacetate + Propanoyl-CoA  (cytosol)
   Genes: EC950083_RS01200

9. Propanoyl-CoA:acetyl-CoA C-acyltransferase
   choloyl-CoA(4-) + Propanoyl-CoA <=> 3alpha,7alpha,12alpha-trihydroxy-24-oxo-5beta-cholestan-26-oyl-CoA(4-) + CoA  (cytosol)
   Genes: WP_001301800.1 or EC950083_RS21545

10. Phosphate acetyltransferase, EC 2.3.1.8
   phosphate + Propanoyl-CoA => CoA + Propanoyl phosphate  (cytosol)
   Genes: WP_000086716.1 or EC950083_RS10775 or WP_000582946.1

11. Propionate kinase, EC 2.7.2.1
   ADP + Propanoyl phosphate <=> ATP + Propionate  (cytosol)
   Genes: (WP_000095707.1 or EC950083_RS10780 or EC950083_RS06670) or (WP_001301837.1 or EC950083_RS06670) or (EC950083_RS06670 or WP_001301837.1)

12. Acetate Coenzyme A Ligase (ADP-Forming), EC 6.2.1.13
   ATP + CoA + Propionate => ADP + phosphate + Propanoyl-CoA  (cytosol)
   Genes: (EC950083_RS21590 or WP_000010271.1) and (EC950083_RS02050 or WP_000078217.1)

13. Acetyl Coenzyme A Synthase (Propionate), EC 6.2.1.17
   ATP + CoA + Propionate => AMP + Propanoyl-CoA + Diphosphate  (cytosol)
   Genes: WP_000010271.1 or EC950083_RS21590

14. 3-Hydroxypropionate Dehydrogenase, EC 1.1.1.59
   3-hydroxypropionate + NAD+ <=> H+ + 3-oxopropanoate + NADH  (cytosol)
   Genes: EC950083_RS14760

15. 3-Oxopropanoate:NADP+ oxidoreductase (decarboxylating, CoA-acetylating)
   CoA + 3-oxopropanoate + NADP+ <=> H+ + Malonyl-CoA + NADPH  (cytosol)
   Genes: EC950083_RS05410 or WP_000799956.1

16. Acetoacetyl Coenzyme A:Acetate Coa-Transferase, EC 6.2.1.16
   Acetoacetate + ATP + CoA => Acetoacetyl-CoA + AMP + Diphosphate  (cytosol)
   Genes: (EC950083_RS13605 or WP_032102015.1) and unknown gene

17. ATP:branched-chain-fatty-acid 1-phosphotransferase
   ATP + H+ + Isobutyrate, 2-Methylpropanoate <=> 2-Methylpropanoyl phosphate + ADP  (cytosol)
   Genes: WP_001290322.1

18. Methylmalonyl-CoA mutase, EC 5.4.99.2
   Succinyl-CoA <=> (R)-methylmalonyl-CoA(5-)  (cytosol)
   Genes: WP_000064252.1 or EC950083_RS07670